Skeletal Muscle ['T1(81414)'] (ACabbia/tissueModels-distance): Vitamin B6 metabolism
Organism: an organism or community that the file does not name
4 reactions and 1 gene.
The model file names no subsystems; reactions are grouped by the subsystem or pathway that their identifiers have in BiGG, VMH, KEGG or MetaCyc, so a group may be only a fragment of its pathway.

1. pyridoxine 5-phosphate oxidase (PDX5PO)
   dioxygen + pyridoxine 5'-phosphate(2-) → hydrogen peroxide + pyridoxal 5'-phosphate(2-)  (cytoplasm)
   Genes: HGNC:30260

2. pyridoxamine 5-phosphate oxidase (PYAM5POr)
   H2O + dioxygen + pyridoxamine 5'-phosphate(1-) → hydrogen peroxide + ammonium + pyridoxal 5'-phosphate(2-)  (cytoplasm)
   Genes: HGNC:30260

3. Pyridoxamine:oxygen oxidoreductase (deaminating) Vitamin B6 metabolism EC:1.4.3.5 (r0388)
   H2O + dioxygen + pyridoxaminium(1+) → hydrogen peroxide + ammonium + pyridoxal  (cytoplasm)
   Genes: HGNC:30260

4. Pyridoxine:oxygen oxidoreductase (deaminating) Vitamin B6 metabolism EC:1.1.3.12 (r0389)
   dioxygen + pyridoxine → hydrogen peroxide + pyridoxal  (cytoplasm)
   Genes: HGNC:30260